SRR9275024.asm1 (Gibbons-Lab/2021_microbiome_course_data): Citric Acid Cycle
Organism: an organism or community that the file does not name
13 reactions and 16 genes.
The model file names no subsystems; reactions are grouped by the subsystem or pathway that their identifiers have in BiGG, VMH, KEGG or MetaCyc, so a group may be only a fragment of its pathway.

1. FRD, EC 1.3.5.1
   FADH2 + Fumarate => FAD + Succinate  (cytosol)
   Genes: k141_71_27 or (k141_71_26 and k141_71_27)

2. Succinyl-CoA synthetase (ADP-forming) (SUCOAS), EC 6.2.1.5
   ATP + CoA + Succinate <=> ADP + Phosphate + Succinyl-CoA  (cytosol)
   Genes: k141_8_68 and k141_8_69

3. Fumarate reductase (FRD2)
   Fumarate + Menaquinol 8 => Menaquinone 8 + Succinate  (cytosol)
   Genes: k141_56_8 or k141_71_27 or (k141_71_26 and k141_71_27)

4. Fumarate reductase (FRD3), EC 1.3.99.1
   2-Demethylmenaquinol 8 + Fumarate => 2-Demethylmenaquinone 8 + Succinate  (cytosol)
   Genes: k141_56_8 or k141_71_27 or (k141_71_26 and k141_71_27)

5. Fumarase (FUM), EC 4.2.1.2
   Fumarate + H2O <=> L-Malate  (cytosol)
   Genes: k141_31_10

6. Malate dehydrogenase (MDH), EC 1.1.1.299, 1.1.1.37
   L-Malate + NAD+ <=> H+ + NADH + Oxaloacetate  (cytosol)
   Genes: k141_17_55 or k141_33_46

7. Citrate synthase (CS), EC 2.3.3.1, 2.3.3.16, 2.3.3.3
   Acetyl-CoA + H2O + Oxaloacetate => Citrate + CoA + H+  (cytosol)
   Genes: k141_14_95

8. Aconitate hydratase (ACONT), EC 4.2.1.3
   Citrate <=> Isocitrate  (cytosol)
   Genes: k141_54_35 or k141_56_28 or (k141_54_34 and k141_54_35)

9. Aconitase (half-reaction B, Isocitrate hydro-lyase) (ACONTb), EC 4.2.1.3
   Cis-Aconitate + H2O <=> Isocitrate  (cytosol)
   Genes: k141_54_35 or k141_56_28

10. Isocitrate dehydrogenase (NADP) (ICDHyr), EC 1.1.1.42
   Isocitrate + NADP+ <=> 2-Oxoglutarate + CO2 + NADPH  (cytosol)
   Genes: k141_16_21 or k141_33_10

11. 2-Oxogluterate dehydrogenase (AKGDH), EC 1.2.1.52, 1.2.4.2, 1.8.1.4, 2.3.1.61
   2-Oxoglutarate + CoA + NAD+ => CO2 + NADH + Succinyl-CoA  (cytosol)
   Genes: k141_58_8 or k141_61_95

12. Aconitase (half-reaction A, Citrate hydro-lyase) (ACONTa), EC 4.2.1.3
   Citrate <=> Cis-Aconitate + H2O  (cytosol)
   Genes: k141_54_35 or k141_56_28

13. Succinate dehydrogenase (SUCD1), EC 1.3.5.1
   FADH2 + Fumarate => FAD + Succinate  (cytosol)
   Genes: k141_71_27 or (k141_71_26 and k141_71_27)

Genes: k141_54_35, k141_56_28, k141_54_34, k141_58_8, k141_61_95, k141_14_95, k141_71_27, k141_71_26, k141_56_8, k141_31_10, k141_16_21, k141_33_10, k141_17_55, k141_33_46, k141_8_68, k141_8_69